One subsystem of output_pathwaytools_LF82 (PaulineGHG/aucomana), a genome-scale metabolic model of an organism or community that the file does not name: 3 reactions and 6 genes.

reaction | equation | compartment | EC | gene rule | PMID
5'-nucleotidase yfbR | GMP + H2O => guanosine + phosphate | cytosol | - | (LF82_3053) or (LF82_3495) | -
Nonspecific ribonucleoside hydrolase rihC | xanthosine + H2O => D-ribofuranose + xanthine | cytosol | - | LF82_1885 | -
Xanthine dehydrogenase | xanthine + H2O + NAD+ <=> urate + NADH + H+ | cytosol | - | (LF82_2443) or (LF82_2445) or (LF82_2444) | -

Genes: LF82_3053, LF82_3495, LF82_1885, LF82_2443, LF82_2445, LF82_2444

Subsystem: guanosine nucleotides degradation I